One subsystem of AGORA2 Escherichia coli KTE135, a genome-scale metabolic model of Escherichia coli KTE135, version 2.01: 1158 reactions (part 5 of 6).

reaction | equation | compartment | EC | gene rule | PMID
Mn2+ diffusion extracellular to periplasm | Mn2+ [extracellular space] <-> Mn2+ [periplasm] | several | - | - | -
manganese transport in via proton symport, periplasmatic | H+ [periplasm] + Mn2+ [periplasm] -> H+ [cytosol] + Mn2+ [cytosol] | several | - | - | -
D-Mannitol diffusion extracellular to periplasm | D-Mannitol [extracellular space] <-> D-Mannitol [periplasm] | several | - | - | -
mannitol transport via PEP:Pyr PTS, periplasmatic | D-Mannitol [periplasm] + Phosphoenolpyruvate [cytosol] -> D-Mannitol 1-phosphate [cytosol] + Pyruvate [cytosol] | several | - | - | -
3-(n-Morpholino)Propanesulfonic Acid diffusion extracellular to periplasm | 3-(n-Morpholino)Propanesulfonic Acid [extracellular space] <-> 3-(n-Morpholino)Propanesulfonic Acid [periplasm] | several | - | - | -
MOPS transport via ABC system, periplasmatic | ATP [cytosol] + H2O [cytosol] + 3-(n-Morpholino)Propanesulfonic Acid [periplasm] -> ADP [cytosol] + H+ [cytosol] + 3-(n-Morpholino)Propanesulfonic Acid [cytosol] + phosphate [cytosol] | several | - | - | -
Menaquinone 7 secretion, periplasmatic | Menaquinone 7 [cytosol] -> Menaquinone 7 [periplasm] | several | - | - | -
Menaquinone 7 diffusion extracellular to periplasm | Menaquinone 7 [extracellular space] <-> Menaquinone 7 [periplasm] | several | - | - | -
Morphine 3-Glucuronide diffusion extracellular to periplasm | Morphine 3-Glucuronide [extracellular space] <-> Morphine 3-Glucuronide [periplasm] | several | - | - | -
Glucuronate transport in via proton symport Morphine 3-Glucuronide, periplasmatic | H+ [periplasm] + Morphine 3-Glucuronide [periplasm] -> H+ [cytosol] + Morphine 3-Glucuronide [cytosol] | several | - | - | -
Morphine 6-Glucuronide diffusion extracellular to periplasm | Morphine 6-Glucuronide [extracellular space] <-> Morphine 6-Glucuronide [periplasm] | several | - | - | -
Glucuronate transport in via proton symport Morphine 6-Glucuronide, periplasmatic | H+ [periplasm] + Morphine 6-Glucuronide [periplasm] -> H+ [cytosol] + Morphine 6-Glucuronide [cytosol] | several | - | - | -
beta-glucuronidase reaction product export Morphine, periplasmatic | Morphine [cytosol] -> Morphine [periplasm] | several | - | - | -
Morphine diffusion extracellular to periplasm | Morphine [extracellular space] <-> Morphine [periplasm] | several | - | - | -
methanesulfonate diffusion extracellular to periplasm | methanesulfonate [extracellular space] <-> methanesulfonate [periplasm] | several | - | - | -
methanesulfonate transport via ABC system (periplasm), periplasmatic | ATP [cytosol] + H2O [cytosol] + methanesulfonate [periplasm] -> ADP [cytosol] + H+ [cytosol] + methanesulfonate [cytosol] + phosphate [cytosol] | several | - | - | -
Transport of Thf, Extracellular , periplasmatic | 5-Methyltetrahydrofolate [cytosol] -> 5-Methyltetrahydrofolate [periplasm] | several | - | - | -
Metronidazole Beta-D-Glucuronide diffusion extracellular to periplasm | Metronidazole Beta-D-Glucuronide [extracellular space] <-> Metronidazole Beta-D-Glucuronide [periplasm] | several | - | - | -
Glucuronate transport in via proton symport Metronidazole Beta-D-Glucuronide, periplasmatic | H+ [periplasm] + Metronidazole Beta-D-Glucuronide [periplasm] -> H+ [cytosol] + Metronidazole Beta-D-Glucuronide [cytosol] | several | - | - | -
beta-glucuronidase reaction product export Metronidazole, periplasmatic | Metronidazole [cytosol] -> Metronidazole [periplasm] | several | - | - | -
Metronidazole diffusion extracellular to periplasm | Metronidazole [extracellular space] <-> Metronidazole [periplasm] | several | - | - | -
Sodium diffusion extracellular to periplasm | Sodium [extracellular space] <-> Sodium [periplasm] | several | - | - | -
Nicotinic acid transport by proton symport reversible, periplasmatic | H+ [cytosol] + Nicotinate [cytosol] <-> H+ [periplasm] + Nicotinate [periplasm] | several | - | - | -
Nicotinate diffusion extracellular to periplasm | Nicotinate [extracellular space] <-> Nicotinate [periplasm] | several | - | - | -
Sodium Proton Antiporter (H:Na Is 1:1), periplasmatic | H+ [periplasm] + Sodium [cytosol] <-> H+ [cytosol] + Sodium [periplasm] | several | - | - | -
Nicotinamide transport by proton symport reversible, periplasmatic | H+ [cytosol] + Nicotinamide [cytosol] <-> H+ [periplasm] + Nicotinamide [periplasm] | several | - | - | -
Nicotinamide diffusion extracellular to periplasm | Nicotinamide [extracellular space] <-> Nicotinamide [periplasm] | several | - | - | -
Nitrosochloramphenicol diffusion extracellular to periplasm | Nitrosochloramphenicol [extracellular space] <-> Nitrosochloramphenicol [periplasm] | several | - | - | -
Transport of Ammonium ion, periplasmatic | Ammonium [periplasm] <-> Ammonium [cytosol] | several | - | - | -
Ammonium diffusion extracellular to periplasm | Ammonium [extracellular space] <-> Ammonium [periplasm] | several | - | - | -
NMN diffusion extracellular to periplasm | NMN [extracellular space] <-> NMN [periplasm] | several | - | - | -
NMN permease, periplasmatic | NMN [periplasm] -> NMN [cytosol] | several | - | - | -
Nitrite diffusion extracellular to periplasm | Nitrite [extracellular space] <-> Nitrite [periplasm] | several | - | - | -
nitrite transport in via proton symport, irreversible, periplasmatic | H+ [periplasm] + Nitrite [periplasm] -> H+ [cytosol] + Nitrite [cytosol] | several | - | - | -
nitrate transport in via nitrite antiport, periplasmatic | Nitrite [cytosol] + Nitrate [periplasm] -> Nitrite [periplasm] + Nitrate [cytosol] | several | - | - | -
Nitrate diffusion extracellular to periplasm | Nitrate [extracellular space] <-> Nitrate [periplasm] | several | - | - | -
nitrate transport via ABC system, periplasmatic | ATP [cytosol] + H2O [cytosol] + Nitrate [periplasm] -> ADP [cytosol] + H+ [cytosol] + Nitrate [cytosol] + phosphate [cytosol] | several | 3.6.3.26 | - | -
nitrate transport in via proton symport, periplasmatic | H+ [periplasm] + Nitrate [periplasm] -> H+ [cytosol] + Nitrate [cytosol] | several | - | - | -
Nisoldipine (M5) Glucuronide diffusion extracellular to periplasm | Nisoldipine (M5) Glucuronide [extracellular space] <-> Nisoldipine (M5) Glucuronide [periplasm] | several | - | - | -
Glucuronate transport in via proton symport Nisoldipine (M5) Glucuronide, periplasmatic | H+ [periplasm] + Nisoldipine (M5) Glucuronide [periplasm] -> H+ [cytosol] + Nisoldipine (M5) Glucuronide [cytosol] | several | - | - | -
beta-glucuronidase reaction product export Nisoldipine (M5), periplasmatic | Nisoldipine (M5) [cytosol] -> Nisoldipine (M5) [periplasm] | several | - | - | -
Nisoldipine (M5) diffusion extracellular to periplasm | Nisoldipine (M5) [extracellular space] <-> Nisoldipine (M5) [periplasm] | several | - | - | -
Norverapamil Glucuronide diffusion extracellular to periplasm | Norverapamil Glucuronide [extracellular space] <-> Norverapamil Glucuronide [periplasm] | several | - | - | -
Glucuronate transport in via proton symport Norverapamil Glucuronide, periplasmatic | H+ [periplasm] + Norverapamil Glucuronide [periplasm] -> H+ [cytosol] + Norverapamil Glucuronide [cytosol] | several | - | - | -
Norverapamil diffusion extracellular to periplasm | Norverapamil [extracellular space] <-> Norverapamil [periplasm] | several | - | - | -
Nitrazepam, Benzalin, Neozepam diffusion extracellular to periplasm | Nitrazepam, Benzalin, Neozepam [extracellular space] <-> Nitrazepam, Benzalin, Neozepam [periplasm] | several | - | - | -
N-Hydroxylated Phenacetin Glucuronide diffusion extracellular to periplasm | N-Hydroxylated Phenacetin Glucuronide [extracellular space] <-> N-Hydroxylated Phenacetin Glucuronide [periplasm] | several | - | - | -
Glucuronate transport in via proton symport N-Hydroxylated Phenacetin Glucuronide, periplasmatic | N-Hydroxylated Phenacetin Glucuronide [periplasm] + H+ [periplasm] -> N-Hydroxylated Phenacetin Glucuronide [cytosol] + H+ [cytosol] | several | - | - | -
beta-glucuronidase reaction product export N-Hydroxylated Phenacetin, periplasmatic | N-Hydroxylated Phenacetin [cytosol] -> N-Hydroxylated Phenacetin [periplasm] | several | - | - | -
N-Hydroxylated Phenacetin diffusion extracellular to periplasm | N-Hydroxylated Phenacetin [extracellular space] <-> N-Hydroxylated Phenacetin [periplasm] | several | - | - | -
O2 transport in via diffusion, periplasmatic | O2 [periplasm] -> O2 [cytosol] | several | - | - | -
O2 diffusion extracellular to periplasm | O2 [extracellular space] <-> O2 [periplasm] | several | - | - | -
octadecanoate (n-C18:0) diffusion extracellular to periplasm | octadecanoate (n-C18:0) [extracellular space] <-> octadecanoate (n-C18:0) [periplasm] | several | - | - | -
Octadecanoate transport via proton symport, periplasmatic | H+ [periplasm] + octadecanoate (n-C18:0) [periplasm] -> H+ [cytosol] + octadecanoate (n-C18:0) [cytosol] | several | - | - | -
O-Desmethylepigalantamine Glucuronide diffusion extracellular to periplasm | O-Desmethylepigalantamine Glucuronide [extracellular space] <-> O-Desmethylepigalantamine Glucuronide [periplasm] | several | - | - | -
Glucuronate transport in via proton symport O-Desmethylepigalantamine Glucuronide, periplasmatic | H+ [periplasm] + O-Desmethylepigalantamine Glucuronide [periplasm] -> H+ [cytosol] + O-Desmethylepigalantamine Glucuronide [cytosol] | several | - | - | -
beta-glucuronidase reaction product export O-Desmethylepigalantamine, periplasmatic | O-Desmethylepigalantamine [cytosol] -> O-Desmethylepigalantamine [periplasm] | several | - | - | -
O-Desmethylepigalantamine diffusion extracellular to periplasm | O-Desmethylepigalantamine [extracellular space] <-> O-Desmethylepigalantamine [periplasm] | several | - | - | -
O-Desmethylgalantamine Glucuronide diffusion extracellular to periplasm | O-Desmethylgalantamine Glucuronide [extracellular space] <-> O-Desmethylgalantamine Glucuronide [periplasm] | several | - | - | -
Glucuronate transport in via proton symport O-Desmethylgalantamine Glucuronide, periplasmatic | H+ [periplasm] + O-Desmethylgalantamine Glucuronide [periplasm] -> H+ [cytosol] + O-Desmethylgalantamine Glucuronide [cytosol] | several | - | - | -
beta-glucuronidase reaction product export O-Desmethylgalantamine, periplasmatic | O-Desmethylgalantamine [cytosol] -> O-Desmethylgalantamine [periplasm] | several | - | - | -
O-Desmethylgalantamine diffusion extracellular to periplasm | O-Desmethylgalantamine [extracellular space] <-> O-Desmethylgalantamine [periplasm] | several | - | - | -
Etravarine Monohydroxylated Glucuronide (M7) diffusion extracellular to periplasm | Etravarine Monohydroxylated Glucuronide (M7) [extracellular space] <-> Etravarine Monohydroxylated Glucuronide (M7) [periplasm] | several | - | - | -
Glucuronate transport in via proton symport Etravarine Monohydroxylated Glucuronide (M7), periplasmatic | H+ [periplasm] + Etravarine Monohydroxylated Glucuronide (M7) [periplasm] -> H+ [cytosol] + Etravarine Monohydroxylated Glucuronide (M7) [cytosol] | several | - | - | -
beta-glucuronidase reaction product export Etravarine Monohydroxylated (M1  M2  M3), periplasmatic | Etravarine Monohydroxylated (M1, M2, M3) [cytosol] -> Etravarine Monohydroxylated (M1, M2, M3) [periplasm] | several | - | - | -
Etravarine Monohydroxylated (M1, M2, M3) diffusion extracellular to periplasm | Etravarine Monohydroxylated (M1, M2, M3) [extracellular space] <-> Etravarine Monohydroxylated (M1, M2, M3) [periplasm] | several | - | - | -
Phenobarbital O-Glucuronide diffusion extracellular to periplasm | Phenobarbital O-Glucuronide [extracellular space] <-> Phenobarbital O-Glucuronide [periplasm] | several | - | - | -
Glucuronate transport in via proton symport Phenobarbital O-Glucuronide, periplasmatic | H+ [periplasm] + Phenobarbital O-Glucuronide [periplasm] -> H+ [cytosol] + Phenobarbital O-Glucuronide [cytosol] | several | - | - | -
beta-glucuronidase reaction product export P-Hydroxyphenobarbital, periplasmatic | P-Hydroxyphenobarbital [cytosol] -> P-Hydroxyphenobarbital [periplasm] | several | - | - | -
P-Hydroxyphenobarbital diffusion extracellular to periplasm | P-Hydroxyphenobarbital [extracellular space] <-> P-Hydroxyphenobarbital [periplasm] | several | - | - | -
Oxalate secretion by diffusion, periplasmatic | oxalate(2-) [cytosol] -> oxalate(2-) [periplasm] | several | - | - | -
oxalate(2-) diffusion extracellular to periplasm | oxalate(2-) [extracellular space] <-> oxalate(2-) [periplasm] | several | - | - | -
phenylacetate diffusion extracellular to periplasm | phenylacetate [extracellular space] <-> phenylacetate [periplasm] | several | - | - | -
phenylacetate transport in via proton symporter, periplasmatic | H+ [periplasm] + phenylacetate [periplasm] <-> H+ [cytosol] + phenylacetate [cytosol] | several | - | - | -
Lead diffusion extracellular to periplasm | Lead [extracellular space] <-> Lead [periplasm] | several | - | - | -
Lead (Pb+2) ABC transporter, periplasmatic | ATP [cytosol] + H2O [cytosol] + Lead [cytosol] -> ADP [cytosol] + H+ [cytosol] + Lead [periplasm] + phosphate [cytosol] | several | - | - | -
p-Cresol diffusion extracellular to periplasm | p-Cresol [extracellular space] <-> p-Cresol [periplasm] | several | - | - | -
p-cresol transport via proton symport, periplasmatic | H+ [periplasm] + p-Cresol [periplasm] <-> H+ [cytosol] + p-Cresol [cytosol] | several | - | - | -
Protoheme diffusion extracellular to periplasm | Protoheme [extracellular space] <-> Protoheme [periplasm] | several | - | - | -
Heme transport via ABC system, periplasmatic | ATP [cytosol] + H2O [cytosol] + Protoheme [periplasm] -> ADP [cytosol] + H+ [cytosol] + Protoheme [cytosol] + phosphate [cytosol] | several | - | - | -
L-phenylalanine diffusion extracellular to periplasm | L-phenylalanine [extracellular space] <-> L-phenylalanine [periplasm] | several | - | - | -
L-phenylalanine transport via proton symport, periplasmatic | H+ [periplasm] + L-phenylalanine [periplasm] -> H+ [cytosol] + L-phenylalanine [cytosol] | several | - | - | -
Transport of L-Phenylalanine  via Diffusion, periplasmatic | L-phenylalanine [periplasm] <-> L-phenylalanine [cytosol] | several | - | - | -
3-(3-Hydroxyphenyl)Propionate Glucuronide diffusion extracellular to periplasm | 3-(3-Hydroxyphenyl)Propionate Glucuronide [extracellular space] <-> 3-(3-Hydroxyphenyl)Propionate Glucuronide [periplasm] | several | - | - | -
Glucuronate transport in via proton symport 3-(3-Hydroxyphenyl)Propionate Glucuronide, periplasmatic | H+ [periplasm] + 3-(3-Hydroxyphenyl)Propionate Glucuronide [periplasm] -> H+ [cytosol] + 3-(3-Hydroxyphenyl)Propionate Glucuronide [cytosol] | several | - | - | -
beta-glucuronidase reaction product export 3-(3-hydroxyphenyl)propionate, periplasmatic | p-hydroxyphenylpropionic acid [cytosol] -> p-hydroxyphenylpropionic acid [periplasm] | several | - | - | -
p-hydroxyphenylpropionic acid diffusion extracellular to periplasm | p-hydroxyphenylpropionic acid [extracellular space] <-> p-hydroxyphenylpropionic acid [periplasm] | several | - | - | -
Phenacetin Glucuronide diffusion extracellular to periplasm | Phenacetin Glucuronide [extracellular space] <-> Phenacetin Glucuronide [periplasm] | several | - | - | -
Glucuronate transport in via proton symport Phenacetin Glucuronide, periplasmatic | H+ [periplasm] + Phenacetin Glucuronide [periplasm] -> H+ [cytosol] + Phenacetin Glucuronide [cytosol] | several | - | - | -
Pimelate diffusion extracellular to periplasm | Pimelate [extracellular space] <-> Pimelate [periplasm] | several | - | - | -
pimelate transport via diffusion, reversible, periplasmatic | Pimelate [periplasm] <-> Pimelate [cytosol] | several | - | - | -
phosphate transport via ABC system, periplasmatic | ATP [cytosol] + H2O [cytosol] + phosphate [periplasm] -> ADP [cytosol] + H+ [cytosol] + 2 phosphate [cytosol] | several | - | - | -
PIt6b irreversible, periplasmatic | H+ [periplasm] + phosphate [periplasm] -> H+ [cytosol] + phosphate [cytosol] | several | - | - | -
PIt7ir, periplasmatic | 3 Sodium [periplasm] + phosphate [periplasm] -> 3 Sodium [cytosol] + phosphate [cytosol] | several | - | - | -
hydrogenphosphate diffusion extracellular to periplasm | phosphate [extracellular space] <-> phosphate [periplasm] | several | - | - | -
(R)-Pantothenate diffusion extracellular to periplasm | (R)-Pantothenate [extracellular space] <-> (R)-Pantothenate [periplasm] | several | - | - | -
Pantothenate sodium symporter, periplasmatic | Sodium [periplasm] + (R)-Pantothenate [periplasm] -> Sodium [cytosol] + (R)-Pantothenate [cytosol] | several | - | - | -
Propionate transport via proton symport reversible, periplasmatic | H+ [cytosol] + Propionate [cytosol] <-> H+ [periplasm] + Propionate [periplasm] | several | - | - | -
propionate diffusion extracellular to periplasm | Propionate [extracellular space] <-> Propionate [periplasm] | several | - | - | -
Diphosphate exporter, periplasmatic | Diphosphate [cytosol] -> Diphosphate [periplasm] | several | - | - | -
Diphosphate diffusion extracellular to periplasm | Diphosphate [extracellular space] <-> Diphosphate [periplasm] | several | - | - | -
Phenylpropanoate diffusion extracellular to periplasm | Phenylpropanoate [extracellular space] <-> Phenylpropanoate [periplasm] | several | - | - | -
3-phenylpropionate transport via proton symport, reversible, periplasmatic | H+ [periplasm] + Phenylpropanoate [periplasm] <-> H+ [cytosol] + Phenylpropanoate [cytosol] | several | - | - | -
Probenecid Acyl Beta-D-Glucuronide diffusion extracellular to periplasm | Probenecid Acyl Beta-D-Glucuronide [extracellular space] <-> Probenecid Acyl Beta-D-Glucuronide [periplasm] | several | - | - | -
Glucuronate transport in via proton symport Probenecid Acyl Beta-D-Glucuronide, periplasmatic | H+ [periplasm] + Probenecid Acyl Beta-D-Glucuronide [periplasm] -> H+ [cytosol] + Probenecid Acyl Beta-D-Glucuronide [cytosol] | several | - | - | -
beta-glucuronidase reaction product export Probenecid, periplasmatic | Probenecid [cytosol] -> Probenecid [periplasm] | several | - | - | -
Probenecid diffusion extracellular to periplasm | Probenecid [extracellular space] <-> Probenecid [periplasm] | several | - | - | -
Prontosil Glucuronide diffusion extracellular to periplasm | Prontosil Glucuronide [extracellular space] <-> Prontosil Glucuronide [periplasm] | several | - | - | -
Glucuronate transport in via proton symport Prontosil Glucuronide, periplasmatic | H+ [periplasm] + Prontosil Glucuronide [periplasm] -> H+ [cytosol] + Prontosil Glucuronide [cytosol] | several | - | - | -
beta-glucuronidase reaction product export Prontosil, periplasmatic | Prontosil [cytosol] -> Prontosil [periplasm] | several | - | - | -
Prontosil diffusion extracellular to periplasm | Prontosil [extracellular space] <-> Prontosil [periplasm] | several | - | - | -
Propranolol Glucuronide diffusion extracellular to periplasm | Propranolol Glucuronide [extracellular space] <-> Propranolol Glucuronide [periplasm] | several | - | - | -
Glucuronate transport in via proton symport Propranolol Glucuronide, periplasmatic | H+ [periplasm] + Propranolol Glucuronide [periplasm] -> H+ [cytosol] + Propranolol Glucuronide [cytosol] | several | - | - | -
beta-glucuronidase reaction product export Propranolol, periplasmatic | Propranolol [cytosol] -> Propranolol [periplasm] | several | - | - | -
Propranolol diffusion extracellular to periplasm | Propranolol [extracellular space] <-> Propranolol [periplasm] | several | - | - | -
L-proline diffusion extracellular to periplasm | L-proline [extracellular space] <-> L-proline [periplasm] | several | - | - | -
Transport of Proline via Pat4, periplasmatic | L-proline [periplasm] <-> L-proline [cytosol] | several | - | - | -
L-proline transport via ABC system, periplasmatic | ATP [cytosol] + H2O [cytosol] + L-proline [periplasm] -> ADP [cytosol] + H+ [cytosol] + phosphate [cytosol] + L-proline [cytosol] | several | - | - | -
L proline transport in via proton symport, periplasmatic | H+ [periplasm] + L-proline [periplasm] -> H+ [cytosol] + L-proline [cytosol] | several | - | - | -
Na+/Proline-L Symporter, periplasmatic | Sodium [periplasm] + L-proline [periplasm] -> Sodium [cytosol] + L-proline [cytosol] | several | - | - | -
Paroxetine Mii Glucuronide diffusion extracellular to periplasm | Paroxetine Mii Glucuronide [extracellular space] <-> Paroxetine Mii Glucuronide [periplasm] | several | - | - | -
Glucuronate transport in via proton symport Paroxetine Mii Glucuronide, periplasmatic | H+ [periplasm] + Paroxetine Mii Glucuronide [periplasm] -> H+ [cytosol] + Paroxetine Mii Glucuronide [cytosol] | several | - | - | -
beta-glucuronidase reaction product export Paroxetine Mii, periplasmatic | Paroxetine Mii [cytosol] -> Paroxetine Mii [periplasm] | several | - | - | -
Paroxetine Mii diffusion extracellular to periplasm | Paroxetine Mii [extracellular space] <-> Paroxetine Mii [periplasm] | several | - | - | -
Paroxetine Mi Glucuronide diffusion extracellular to periplasm | Paroxetine Mi Glucuronide [extracellular space] <-> Paroxetine Mi Glucuronide [periplasm] | several | - | - | -
Glucuronate transport in via proton symport Paroxetine Mi Glucuronide, periplasmatic | H+ [periplasm] + Paroxetine Mi Glucuronide [periplasm] -> H+ [cytosol] + Paroxetine Mi Glucuronide [cytosol] | several | - | - | -
beta-glucuronidase reaction product export Paroxetine Mi, periplasmatic | Paroxetine Mi [cytosol] -> Paroxetine Mi [periplasm] | several | - | - | -
Paroxetine Mi diffusion extracellular to periplasm | Paroxetine Mi [extracellular space] <-> Paroxetine Mi [periplasm] | several | - | - | -
pitavastatin-glucuronide diffusion extracellular to periplasm | pitavastatin-glucuronide [extracellular space] <-> pitavastatin-glucuronide [periplasm] | several | - | - | -
Glucuronate transport in via proton symport pitavastatin-glucuronide, periplasmatic | H+ [periplasm] + pitavastatin-glucuronide [periplasm] -> H+ [cytosol] + pitavastatin-glucuronide [cytosol] | several | - | - | -
beta-glucuronidase reaction product export pitavastatin, periplasmatic | pitavastatin [cytosol] -> pitavastatin [periplasm] | several | - | - | -
pitavastatin diffusion extracellular to periplasm | pitavastatin [extracellular space] <-> pitavastatin [periplasm] | several | - | - | -
pravastatin glucuronide diffusion extracellular to periplasm | pravastatin glucuronide [extracellular space] <-> pravastatin glucuronide [periplasm] | several | - | - | -
Glucuronate transport in via proton symport pravastatin glucuronide, periplasmatic | H+ [periplasm] + pravastatin glucuronide [periplasm] -> H+ [cytosol] + pravastatin glucuronide [cytosol] | several | - | - | -
beta-glucuronidase reaction product export pravastatin, periplasmatic | pravastatin [cytosol] -> pravastatin [periplasm] | several | - | - | -
pravastatin diffusion extracellular to periplasm | pravastatin [extracellular space] <-> pravastatin [periplasm] | several | - | - | -
Pyridoxamine diffusion extracellular to periplasm | Pyridoxamine [extracellular space] <-> Pyridoxamine [periplasm] | several | - | - | -
Pyridoxamine transport via ECF transporter, periplasmatic | ATP [cytosol] + H2O [cytosol] + Pyridoxamine [periplasm] -> ADP [cytosol] + H+ [cytosol] + phosphate [cytosol] + Pyridoxamine [cytosol] | several | - | - | -
Pyridoxine diffusion extracellular to periplasm | Pyridoxine [extracellular space] <-> Pyridoxine [periplasm] | several | - | - | -
Pyridoxine transport via ECF transporter, periplasmatic | ATP [cytosol] + H2O [cytosol] + Pyridoxine [periplasm] -> ADP [cytosol] + H+ [cytosol] + phosphate [cytosol] + Pyridoxine [cytosol] | several | - | - | -
Pyridoxal diffusion extracellular to periplasm | Pyridoxal [extracellular space] <-> Pyridoxal [periplasm] | several | - | - | -
Pyridoxal transport via ECF transporter, periplasmatic | ATP [cytosol] + H2O [cytosol] + Pyridoxal [periplasm] -> ADP [cytosol] + H+ [cytosol] + phosphate [cytosol] + Pyridoxal [cytosol] | several | - | - | -
Lactam N-Glucuronide Of R406 diffusion extracellular to periplasm | Lactam N-Glucuronide Of R406 [extracellular space] <-> Lactam N-Glucuronide Of R406 [periplasm] | several | - | - | -
Glucuronate transport in via proton symport Lactam N-Glucuronide Of R406, periplasmatic | H+ [periplasm] + Lactam N-Glucuronide Of R406 [periplasm] -> H+ [cytosol] + Lactam N-Glucuronide Of R406 [cytosol] | several | - | - | -
beta-glucuronidase reaction product export R406, periplasmatic | R406 [cytosol] -> R406 [periplasm] | several | - | - | -
R406 diffusion extracellular to periplasm | R406 [extracellular space] <-> R406 [periplasm] | several | - | - | -
Glucuronide R529 diffusion extracellular to periplasm | Glucuronide R529 [extracellular space] <-> Glucuronide R529 [periplasm] | several | - | - | -
Glucuronate transport in via proton symport Glucuronide R529, periplasmatic | H+ [periplasm] + Glucuronide R529 [periplasm] -> H+ [cytosol] + Glucuronide R529 [cytosol] | several | - | - | -
beta-glucuronidase reaction product export R529, periplasmatic | R529 [cytosol] -> R529 [periplasm] | several | - | - | -
R529 diffusion extracellular to periplasm | R529 [extracellular space] <-> R529 [periplasm] | several | - | - | -
R788 (Fostamatinib) diffusion extracellular to periplasm | R788 (Fostamatinib) [extracellular space] <-> R788 (Fostamatinib) [periplasm] | several | - | - | -
regorafenib-N-?î?Ö-glucuronide diffusion extracellular to periplasm | regorafenib-N-ß-glucuronide [extracellular space] <-> regorafenib-N-ß-glucuronide [periplasm] | several | - | - | -
Glucuronate transport in via proton symport regorafenib-glucuronide, periplasmatic | H+ [periplasm] + regorafenib-N-ß-glucuronide [periplasm] -> H+ [cytosol] + regorafenib-N-ß-glucuronide [cytosol] | several | - | - | -
beta-glucuronidase reaction product export regorafenib, periplasmatic | Regorafenib [cytosol] -> Regorafenib [periplasm] | several | - | - | -
Regorafenib diffusion extracellular to periplasm | Regorafenib [extracellular space] <-> Regorafenib [periplasm] | several | - | - | -
Repaglinide Acyl-Beta-D-Glucuronide diffusion extracellular to periplasm | Repaglinide Acyl-Beta-D-Glucuronide [extracellular space] <-> Repaglinide Acyl-Beta-D-Glucuronide [periplasm] | several | - | - | -
Glucuronate transport in via proton symport Repaglinide Acyl-Beta-D-Glucuronide, periplasmatic | H+ [periplasm] + Repaglinide Acyl-Beta-D-Glucuronide [periplasm] -> H+ [cytosol] + Repaglinide Acyl-Beta-D-Glucuronide [cytosol] | several | - | - | -
beta-glucuronidase reaction product export Repaglinide, periplasmatic | Repaglinide [cytosol] -> Repaglinide [periplasm] | several | - | - | -
Repaglinide diffusion extracellular to periplasm | Repaglinide [extracellular space] <-> Repaglinide [periplasm] | several | - | - | -
Riboflavin diffusion extracellular to periplasm | Riboflavin [extracellular space] <-> Riboflavin [periplasm] | several | - | - | -
riboflavin transport in via proton symport reversible, periplasmatic | H+ [periplasm] + Riboflavin [periplasm] <-> H+ [cytosol] + Riboflavin [cytosol] | several | - | - | -
D-ribose diffusion extracellular to periplasm | D-ribose [extracellular space] <-> D-ribose [periplasm] | several | - | - | -
D-ribose transport via ABC system, periplasmatic | ATP [cytosol] + H2O [cytosol] + D-ribose [periplasm] -> ADP [cytosol] + H+ [cytosol] + phosphate [cytosol] + D-ribose [cytosol] | several | 3.6.3.17 | - | -
D-ribose transport out via ABC system, periplasmatic | ATP [cytosol] + H2O [cytosol] + D-ribose [cytosol] -> ADP [cytosol] + H+ [cytosol] + phosphate [cytosol] + D-ribose [periplasm] | several | - | - | -
L-Rhamnose diffusion extracellular to periplasm | L-Rhamnose [extracellular space] <-> L-Rhamnose [periplasm] | several | - | - | -
L-rhamnose transport via proton symport, periplasmatic | H+ [periplasm] + L-Rhamnose [periplasm] <-> H+ [cytosol] + L-Rhamnose [cytosol] | several | - | - | -
SKF 104557 Carbamyl Glucuronide diffusion extracellular to periplasm | SKF 104557 Carbamyl Glucuronide [extracellular space] <-> SKF 104557 Carbamyl Glucuronide [periplasm] | several | - | - | -
Glucuronate transport in via proton symport SKF 104557 Carbamyl Glucuronide, periplasmatic | H+ [periplasm] + SKF 104557 Carbamyl Glucuronide [periplasm] -> H+ [cytosol] + SKF 104557 Carbamyl Glucuronide [cytosol] | several | - | - | -
beta-glucuronidase reaction product export SKF 104557  (N-Despropyl Ropinirole), periplasmatic | SKF 104557 (N-Despropyl Ropinirole) [cytosol] -> SKF 104557 (N-Despropyl Ropinirole) [periplasm] | several | - | - | -
SKF 104557  (N-Despropyl Ropinirole) diffusion extracellular to periplasm | SKF 104557 (N-Despropyl Ropinirole) [extracellular space] <-> SKF 104557 (N-Despropyl Ropinirole) [periplasm] | several | - | - | -
SKF 96990 Glucuronide diffusion extracellular to periplasm | SKF 96990 Glucuronide [extracellular space] <-> SKF 96990 Glucuronide [periplasm] | several | - | - | -
Glucuronate transport in via proton symport SKF 96990 Glucuronide, periplasmatic | H+ [periplasm] + SKF 96990 Glucuronide [periplasm] -> H+ [cytosol] + SKF 96990 Glucuronide [cytosol] | several | - | - | -
beta-glucuronidase reaction product export SKF 96990, periplasmatic | SKF 96990 [cytosol] -> SKF 96990 [periplasm] | several | - | - | -
SKF 96990 diffusion extracellular to periplasm | SKF 96990 [extracellular space] <-> SKF 96990 [periplasm] | several | - | - | -
SKF 89124 Glucuronide diffusion extracellular to periplasm | SKF 89124 Glucuronide [extracellular space] <-> SKF 89124 Glucuronide [periplasm] | several | - | - | -
Glucuronate transport in via proton symport SKF 89124 Glucuronide, periplasmatic | H+ [periplasm] + SKF 89124 Glucuronide [periplasm] -> H+ [cytosol] + SKF 89124 Glucuronide [cytosol] | several | - | - | -
beta-glucuronidase reaction product export Hydroxy Ropinirole, periplasmatic | Hydroxy Ropinirole [cytosol] -> Hydroxy Ropinirole [periplasm] | several | - | - | -
Hydroxy Ropinirole diffusion extracellular to periplasm | Hydroxy Ropinirole [extracellular space] <-> Hydroxy Ropinirole [periplasm] | several | - | - | -
rosuvastatin-glucuronide diffusion extracellular to periplasm | rosuvastatin-glucuronide [extracellular space] <-> rosuvastatin-glucuronide [periplasm] | several | - | - | -
Glucuronate transport in via proton symport rosuvastatin-glucuronide, periplasmatic | H+ [periplasm] + rosuvastatin-glucuronide [periplasm] -> H+ [cytosol] + rosuvastatin-glucuronide [cytosol] | several | - | - | -
beta-glucuronidase reaction product export rosuvastatin, periplasmatic | rosuvastatin [cytosol] -> rosuvastatin [periplasm] | several | - | - | -
rosuvastatin diffusion extracellular to periplasm | rosuvastatin [extracellular space] <-> rosuvastatin [periplasm] | several | - | - | -
R-6-Hydroxywarfarin Glucuronate diffusion extracellular to periplasm | R-6-Hydroxywarfarin Glucuronate [extracellular space] <-> R-6-Hydroxywarfarin Glucuronate [periplasm] | several | - | - | -
Glucuronate transport in via proton symport R-6-Hydroxywarfarin Glucuronate, periplasmatic | R-6-Hydroxywarfarin Glucuronate [periplasm] + H+ [periplasm] -> R-6-Hydroxywarfarin Glucuronate [cytosol] + H+ [cytosol] | several | - | - | -
beta-glucuronidase reaction product export R-6-Hydroxywarfarin, periplasmatic | R-6-Hydroxywarfarin [cytosol] -> R-6-Hydroxywarfarin [periplasm] | several | - | - | -
R-6-Hydroxywarfarin diffusion extracellular to periplasm | R-6-Hydroxywarfarin [extracellular space] <-> R-6-Hydroxywarfarin [periplasm] | several | - | - | -
R-7-Hydroxy Warfarin Glucuronate diffusion extracellular to periplasm | R-7-Hydroxy Warfarin Glucuronate [extracellular space] <-> R-7-Hydroxy Warfarin Glucuronate [periplasm] | several | - | - | -
Glucuronate transport in via proton symport R-7-Hydroxy Warfarin Glucuronate, periplasmatic | R-7-Hydroxy Warfarin Glucuronate [periplasm] + H+ [periplasm] -> R-7-Hydroxy Warfarin Glucuronate [cytosol] + H+ [cytosol] | several | - | - | -
beta-glucuronidase reaction product export R-7-Hydroxywarfarin, periplasmatic | R-7-Hydroxywarfarin [cytosol] -> R-7-Hydroxywarfarin [periplasm] | several | - | - | -
R-7-Hydroxywarfarin diffusion extracellular to periplasm | R-7-Hydroxywarfarin [extracellular space] <-> R-7-Hydroxywarfarin [periplasm] | several | - | - | -
R-8-Hydroxywarfarin Glucuronate diffusion extracellular to periplasm | R-8-Hydroxywarfarin Glucuronate [extracellular space] <-> R-8-Hydroxywarfarin Glucuronate [periplasm] | several | - | - | -
Glucuronate transport in via proton symport R-8-Hydroxywarfarin Glucuronate, periplasmatic | R-8-Hydroxywarfarin Glucuronate [periplasm] + H+ [periplasm] -> R-8-Hydroxywarfarin Glucuronate [cytosol] + H+ [cytosol] | several | - | - | -
beta-glucuronidase reaction product export R-8-Hydroxywarfarin, periplasmatic | R-8-Hydroxywarfarin [cytosol] -> R-8-Hydroxywarfarin [periplasm] | several | - | - | -
R-8-Hydroxywarfarin diffusion extracellular to periplasm | R-8-Hydroxywarfarin [extracellular space] <-> R-8-Hydroxywarfarin [periplasm] | several | - | - | -
Salicin diffusion extracellular to periplasm | Salicin [extracellular space] <-> Salicin [periplasm] | several | - | - | -
salicin transport via PEP:Pyr PTS, periplasmatic | Phosphoenolpyruvate [cytosol] + Salicin [periplasm] -> Pyruvate [cytosol] + Salicin 6-phosphate [cytosol] | several | - | - | -
D-glucitol diffusion extracellular to periplasm | D-glucitol [extracellular space] <-> D-glucitol [periplasm] | several | - | - | -
D sorbitol transport via PEPPyr PTS, periplasmatic | Phosphoenolpyruvate [cytosol] + D-glucitol [periplasm] -> Pyruvate [cytosol] + D-Sorbitol 6-phosphate [cytosol] | several | - | - | -
beta-glucuronidase reaction product export Sb-611855 (Intermediate Of M3), periplasmatic | Sb-611855 (Intermediate Of M3) [cytosol] -> Sb-611855 (Intermediate Of M3) [periplasm] | several | - | - | -
Sb-611855 (Intermediate Of M3) diffusion extracellular to periplasm | Sb-611855 (Intermediate Of M3) [extracellular space] <-> Sb-611855 (Intermediate Of M3) [periplasm] | several | - | - | -
beta-glucuronidase reaction product export Sb_Y (Intermediate Of M4), periplasmatic | Sb_Y (Intermediate Of M4) [cytosol] -> Sb_Y (Intermediate Of M4) [periplasm] | several | - | - | -
Sb_Y (Intermediate Of M4) diffusion extracellular to periplasm | Sb_Y (Intermediate Of M4) [extracellular space] <-> Sb_Y (Intermediate Of M4) [periplasm] | several | - | - | -
SCH 488128 diffusion extracellular to periplasm | SCH 488128 [extracellular space] <-> SCH 488128 [periplasm] | several | - | - | -

Subsystem: Transport, periplasmatic